Path2Models BMID000000141602: Pyrimidine metabolism
Organism: Chloroflexus aggregans (strain MD-66 / DSM 9485)
71 reactions and 75 genes.
The model assigns no subsystems; reactions are grouped by the KEGG pathway of their KEGG reaction, so a group may be only a fragment of its pathway. Arrows are two-way because the pipeline did not curate directions.

- UDP + ADP ⇌ ATP + UMP(2-) in the intracellular. ATP:UMP phosphotransferase (EC 2.7.4.14, 2.7.4.22, 2.7.4.25, 2.7.4.4), encoded by Cagg_0527 or Cagg_1668 or MetaCyc_GHS8_531_MONOMER or MetaCyc_GHS8_3260_MONOMER or MetaCyc_GHS8_1690_MONOMER.
- uracil + 5-phosphoribosyl diphosphate ⇌ diphosphate(3-) + UMP(2-) in the intracellular. UMP:diphosphate phospho-alpha-D-ribosyltransferase (EC 2.4.2.9), encoded by Cagg_2169 or Cagg_3362 or MetaCyc_GHS8_2198_MONOMER.
- orotate + 5-phosphoribosyl diphosphate ⇌ diphosphate(3-) + orotidine 5'-phosphate(3-) in the intracellular. Orotidine-5'-phosphate:diphosphate phospho-alpha-D-ribosyl-transferase (EC 2.4.2.10), encoded by Cagg_3840 or MetaCyc_GHS8_3897_MONOMER.
- H(+) + orotidine 5'-phosphate(3-) ⇌ CO(2) + UMP(2-) in the intracellular. orotidine-5'-phosphate carboxy-lyase (UMP-forming) (EC 4.1.1.23), encoded by Cagg_3839 or MetaCyc_GHS8_3896_MONOMER.
- H(+) + ADP + UMP(2-) ⇌ uridine + ATP in the intracellular. ATP:uridine 5'-phosphotransferase (EC 2.7.1.48), encoded by Cagg_1385 or MetaCyc_GHS8_639_MONOMER or MetaCyc_GHS8_1400_MONOMER.
- 2 H(+) + UDP + UMP(2-) ⇌ UTP (3-) + uridine in the intracellular. UTP:uridine 5'-phosphotransferase (EC 2.7.1.48), encoded by Cagg_1385.
- H(+) + uridine + GTP ⇌ H(+) + GDP(2-) + UMP(2-) in the intracellular. GTP:uridine 5'-phosphotransferase (EC 2.7.1.48), encoded by Cagg_1385 or MetaCyc_GHS8_639_MONOMER or MetaCyc_GHS8_1400_MONOMER.
- H(+) + cytidine + GTP ⇌ H(+) + GDP(2-) + CMP in the intracellular. GTP:cytidine 5'-phosphotransferase (EC 2.7.1.-, 2.7.1.48), encoded by Cagg_1385.
- 2 H(+) + UMP(2-) + IDP ⇌ uridine + ITP(3-) in the intracellular. ITP:uridine 5'-phosphotransferase (EC 2.7.1.48), encoded by Cagg_1385.
- 2 H(+) + CMP + IDP ⇌ cytidine + ITP(3-) in the intracellular. ITP:cytidine 5'-phosphotransferase (EC 2.7.1.48), encoded by Cagg_1385.
- H(+) + CMP + ADP ⇌ ATP + cytidine in the intracellular. ATP:cytidine 5'-phosphotransferase (EC 2.7.1.-, 2.7.1.48, 2.7.1.76), encoded by Cagg_1385.
- 2 H(+) + UDP + CMP ⇌ UTP (3-) + cytidine in the intracellular. UTP:cytidine 5'-phosphotransferase (EC 2.7.1.48), encoded by Cagg_1385.
- H(+) + CMP + dADP ⇌ dATP + cytidine in the intracellular. dATP:cytidine 5'-phosphotransferase (EC 2.7.1.48), encoded by Cagg_1385.
- 2 H(+) + CMP + dGDP ⇌ cytidine + dGTP(3-) in the intracellular. dGTP:cytidine 5'-phosphotransferase (EC 2.7.1.48), encoded by Cagg_1385.
- 2 H(+) + dTDP + CMP ⇌ cytidine + dTTP(3-) in the intracellular. dTTP:cytidine 5'-phosphotransferase (EC 2.7.1.48), encoded by Cagg_1385.
- 2 H(+) + CMP + dCDP ⇌ cytidine + dCTP(3-) in the intracellular. dCTP:cytidine 5'-phosphotransferase (EC 2.7.1.48), encoded by Cagg_1385.
- 2 H(+) + CMP + dUDP ⇌ cytidine + dUTP(3-) in the intracellular. dUTP:cytidine 5'-phosphotransferase (EC 2.7.1.48), encoded by Cagg_1385.
- H2O + CMP ⇌ cytidine + phosphate in the intracellular. Cytidine-5'-monophosphate phosphohydrolase (EC 3.1.3.1, 3.1.3.2, 3.1.3.5), encoded by Cagg_0631 or Cagg_0722 or Cagg_0852.
- H(+) + H2O + cytidine ⇌ NH4(+) + uridine in the intracellular. Cytidine aminohydrolase (EC 3.5.4.5), encoded by Cagg_1469 or MetaCyc_GHS8_1485_MONOMER.
- H(+) + H2O + CTP(3-) ⇌ UTP (3-) + NH4(+) in the intracellular. CTP aminohydrolase (EC 3.5.4.13), encoded by Cagg_2446.
- 2 H(+) + CTP(3-) + ADP + phosphate ⇌ UTP (3-) + NH4(+) + ATP in the intracellular. UTP:ammonia ligase (ADP-forming) (EC 6.3.4.2), encoded by Cagg_1743.
- H(+) + H2O + dCTP(3-) ⇌ NH4(+) + dUTP(3-) in the intracellular. dCTP aminohydrolase (EC 3.5.4.13, 3.5.4.14), encoded by Cagg_2446 or MetaCyc_GHS8_2479_MONOMER.
- 2 H(+) + dUDP + UMP(2-) ⇌ uridine + dUTP(3-) in the intracellular. dUTP:uridine 5'-phosphotransferase (EC 2.7.1.48), encoded by Cagg_1385.
- H(+) + ATP + dUDP ⇌ dUTP(3-) + ADP in the intracellular. ATP:dUDP phosphotransferase (EC 2.7.4.6), encoded by Cagg_2814.
- H2O + dUTP(3-) ⇌ H(+) + diphosphate(3-) + dUMP in the intracellular. dUTP nucleotidohydrolase (EC 3.6.1.19, 3.6.1.23), encoded by Cagg_3218 or MetaCyc_GHS8_2479_MONOMER.
- dUDP + ADP ⇌ dUMP + ATP in the intracellular. ATP:dUMP phosphotransferase (EC 2.7.4.14, 2.7.4.22, 2.7.4.25, 2.7.4.4, 2.7.4.9, 2.7.4.-), encoded by Cagg_2940.
- H(+) + dUMP + ADP ⇌ ATP + 2'-deoxyuridine in the intracellular. ATP:deoxyuridine 5'-phosphotransferase (EC 2.7.1.21, 2.7.1.76), encoded by Cagg_3082 or MetaCyc_GHS8_3125_MONOMER.
- H(+) + H2O + 2'-deoxycytidine ⇌ NH4(+) + 2'-deoxyuridine in the intracellular. Deoxycytidine aminohydrolase (EC 3.5.4.14, 3.5.4.5), encoded by Cagg_1469.
- 2'-deoxyuridine + phosphate ⇌ uracil + 2-deoxy-alpha-D-ribose 1-phosphate(2-) in the intracellular. deoxyuridine:orthophosphate 2-deoxy-D-ribosyltransferase (EC 2.4.2.1, 2.4.2.2, 2.4.2.23, 2.4.2.4), encoded by Cagg_0762 or MetaCyc_GHS8_3282_MONOMER.
- thymidine + phosphate ⇌ thymine + 2-deoxy-alpha-D-ribose 1-phosphate(2-) in the intracellular. thymidine:phosphate deoxy-alpha-D-ribosyltransferase (EC 2.4.2.2, 2.4.2.4), encoded by MetaCyc_GHS8_3282_MONOMER.
- H2O + pseudouridine 5'-phosphate(2-) ⇌ uracil + D-ribose 5-phosphate in the intracellular. uracil hydro-lyase (adding D-ribose 5-phosphate;pseudouridine-5'-phosphate-forming) (EC 3.2.-.-, 4.2.1.70), encoded by Cagg_2613.
- uridine + phosphate ⇌ uracil + alpha-D-ribose 1-phosphate(2-) in the intracellular. Uridine:phosphate alpha-D-ribosyltransferase (EC 2.4.2.2, 2.4.2.3), encoded by MetaCyc_GHS8_3282_MONOMER.
- cytidine + phosphate ⇌ alpha-D-ribose 1-phosphate(2-) + cytosine in the intracellular. Cytidine:orthophosphate alpha-D-ribosyltransferase (EC 2.4.2.2), encoded by Cagg_3238.
- H2O + cytidine ⇌ beta-D-ribose + cytosine in the intracellular. Cytidine ribohydrolase (EC 3.2.2.1, 3.2.2.3, 3.2.2.8), encoded by Cagg_3238.
- H(+) + H2O + cytosine ⇌ NH4(+) + uracil in the intracellular. Cytosine aminohydrolase (EC 3.5.4.1), no gene assigned.
- H(+) + (6R)-5,10-methylenetetrahydrofolate + dUMP + NADPH ⇌ dTMP + NADP(+) + (6S)-5,6,7,8-tetrahydrofolate in the intracellular. 5,10-methylenetetrahydrofolate,NADPH:dUMP C-methyltransferase (EC 2.1.1.148), encoded by MetaCyc_GHS8_3625_MONOMER.
- dTDP + ADP ⇌ dTMP + ATP in the intracellular. ATP:dTMP phosphotransferase (EC 2.7.4.12, 2.7.4.9), encoded by Cagg_2940 or MetaCyc_GHS8_2982_MONOMER.
- H2O + dTMP ⇌ thymidine + phosphate in the intracellular. Thymidylate 5'-phosphohydrolase (EC 3.1.3.35, 3.1.3.5), encoded by Cagg_0631 or Cagg_0722 or Cagg_0852.
- H(+) + dTMP + ADP ⇌ ATP + thymidine in the intracellular. ATP:thymidine 5'-phosphotransferase (EC 2.7.1.21), encoded by Cagg_3082 or MetaCyc_GHS8_3125_MONOMER.
- (6R)-5,10-methylenetetrahydrofolate + dUMP ⇌ dTMP + dihydrofolate(2-) in the intracellular. 5,10-Methylenetetrahydrofolate:dUMP C-methyltransferase (EC 2.1.1.45), no gene assigned.
- H(+) + thioredoxin disulfide + NADPH ⇌ thioredoxin + NADP(+) in the intracellular. NADPH:oxidized-thioredoxin oxidoreductase (EC 1.6.4.5, 1.8.1.9), encoded by Cagg_0128 or Cagg_2685 or MetaCyc_GHS8_2723_MONOMER.
- H(+) + 3-oxopropanoate + NADPH ⇌ NADP(+) + 3-hydroxypropanoate in the intracellular. 3-hydroxypropionate:NADP+ oxidoreductase (EC 1.1.1.-, 1.1.1.298), encoded by Cagg_1256 or MetaCyc_GHS8_754_MONOMER.
- thioredoxin + UDP ⇌ thioredoxin disulfide + H2O + dUDP in the intracellular. 2'-Deoxyuridine 5'-diphosphate:oxidized-thioredoxin 2'-oxidoreductase (EC 1.17.4.1), encoded by Cagg_1023 or Cagg_2767.
- thioredoxin + CDP ⇌ thioredoxin disulfide + H2O + dCDP in the intracellular. 2'-Deoxycytidine diphosphate:oxidized-thioredoxin 2'-oxidoreductase (EC 1.17.4.1), encoded by Cagg_1023 or Cagg_2767 or MetaCyc_GHS8_1033_MONOMER or MetaCyc_GHS8_2804_MONOMER.
- 2 H(+) + dCDP + UMP(2-) ⇌ uridine + dCTP(3-) in the intracellular. dCTP:uridine 5'-phosphotransferase (EC 2.7.1.48), encoded by Cagg_1385.
- H(+) + ATP + dCDP ⇌ dCTP(3-) + ADP in the intracellular. ATP:dCDP phosphotransferase (EC 2.7.4.6), encoded by Cagg_2814 or MetaCyc_GHS8_2852_MONOMER.
- diphosphate(3-) + DNA ⇌ dCTP(3-) + DNA in the intracellular. Deoxycytidine triphosphate:DNA deoxynucleotidyltransferase (DNA-directed) (EC 2.7.7.7), encoded by Cagg_0019 or Cagg_0978 or Cagg_2499 or Cagg_2589 or Cagg_2973 or Cagg_3199 or Cagg_3590 or Cagg_3714.
- diphosphate(3-) + DNA ⇌ dTTP(3-) + DNA in the intracellular. deoxythymidine triphosphate:DNA deoxynucleotidyltransferase (DNA-directed) (EC 2.7.7.7), encoded by Cagg_0019 or Cagg_0978 or Cagg_2499 or Cagg_2589 or Cagg_2973 or Cagg_3199 or Cagg_3590 or Cagg_3714.
- 2 H(+) + dTDP + UMP(2-) ⇌ uridine + dTTP(3-) in the intracellular. dTTP:uridine 5'-phosphotransferase (EC 2.7.1.48), encoded by Cagg_1385.
- H(+) + dTDP + ATP ⇌ dTTP(3-) + ADP in the intracellular. ATP:dTDP phosphotransferase (EC 2.7.4.6), encoded by Cagg_2814 or MetaCyc_GHS8_2852_MONOMER.
- H(+) + dADP + UMP(2-) ⇌ dATP + uridine in the intracellular. dATP:uridine 5'-phosphotransferase (EC 2.7.1.48), encoded by Cagg_1385.
- 2 H(+) + dGDP + UMP(2-) ⇌ uridine + dGTP(3-) in the intracellular. dGTP:uridine 5'-phosphotransferase (EC 2.7.1.48), encoded by Cagg_1385.
- H2O + UMP(2-) ⇌ uridine + phosphate in the intracellular. Uridine 5'-monophosphate phosphohydrolase (EC 3.1.3.1, 3.1.3.2, 3.1.3.25, 3.1.3.31, 3.1.3.5, 3.1.4.16), encoded by Cagg_0631 or Cagg_0722 or Cagg_0852.
- dCDP + ADP ⇌ dCMP(2-) + ATP in the intracellular. ATP:dCMP phosphotransferase (EC 2.7.4.14, 2.7.4.25, 2.7.4.-), encoded by Cagg_1668 or MetaCyc_GHS8_1690_MONOMER.
- H2O + dCMP(2-) ⇌ 2'-deoxycytidine + phosphate in the intracellular. 2'-Deoxycytidine 5'-monophosphate phosphohydrolase (EC 3.1.3.-, 3.1.3.5), encoded by Cagg_0631 or Cagg_0722 or Cagg_0852.
- H2O + dCDP ⇌ H(+) + dCMP(2-) + phosphate in the intracellular. dCDP nucleotidohydrolase (EC 3.6.1.12, 3.6.1.15, 3.6.1.19, 3.6.1.6, 3.6.1.9), encoded by Cagg_1668.
- diphosphate(3-) + A 3'-phosphopolynucleotide ⇌ UTP (3-) + A 3'-phosphopolynucleotide in the intracellular. UTP:RNA uridylyltransferase (EC 2.7.7.48, 2.7.7.52, 2.7.7.6), encoded by Cagg_1357 or Cagg_2706 or Cagg_2707 or Cagg_2997.
- UDP + A 3'-phosphopolynucleotide ⇌ A 3'-phosphopolynucleotide + phosphate in the intracellular. polyribonucleotide:phosphate uridylyltransferase (EC 2.7.7.8), encoded by Cagg_2522.
- A 3'-phosphopolynucleotide + CTP(3-) ⇌ diphosphate(3-) + A 3'-phosphopolynucleotide in the intracellular. CTP:RNA cytidylyltransferase (DNA-directed) (EC 2.7.7.48, 2.7.7.6), encoded by Cagg_1357 or Cagg_2706 or Cagg_2707 or Cagg_2997.
- CDP + A 3'-phosphopolynucleotide ⇌ A 3'-phosphopolynucleotide + phosphate in the intracellular. polyribonucleotide:phosphate cytidylyltransferase (EC 2.7.7.8), encoded by Cagg_2522.
- H(+) + diphosphate(3-) + UMP(2-) ⇌ UTP (3-) + H2O in the intracellular. Uridine triphosphate pyrophosphohydrolase (EC 3.1.3.31, 3.1.4.1, 3.6.1.19, 3.6.1.23, 3.6.1.8, 3.6.1.9), encoded by Cagg_3218.
- H(+) + UDP + ATP ⇌ UTP (3-) + ADP in the intracellular. ATP:UDP phosphotransferase (EC 2.7.4.6), encoded by Cagg_2814 or MetaCyc_GHS8_2852_MONOMER.
- 2 H(+) + CTP(3-) + ADP + L-glutamate + phosphate ⇌ UTP (3-) + H2O + ATP + L-glutamine zwitterion in the intracellular. UTP:L-glutamine amido-ligase (ADP-forming) (EC 6.3.4.2), encoded by Cagg_1743 or MetaCyc_GHS8_1765_MONOMER.
- H2O + 2 ATP + L-glutamine zwitterion + bicarbonate ⇌ 2 H(+) + carbamoyl phosphate(2-) + 2 ADP + L-glutamate + phosphate in the intracellular. hydrogen-carbonate:L-glutamine amido-ligase (ADP-forming, carbamate-phosphorylating) (EC 6.3.5.5), encoded by Cagg_2456 or Cagg_2643 or MetaCyc_GHS8_1145_MONOMER or MetaCyc_GHS8_2490_MONOMER or MetaCyc_GHS8_2680_MONOMER.
- H(+) + N-carbamoyl-L-aspartate(2-) + phosphate ⇌ carbamoyl phosphate(2-) + L-aspartate(1-) in the intracellular. carbamoyl-phosphate:L-aspartate carbamoyltransferase (EC 2.1.3.2), encoded by Cagg_3361 or MetaCyc_GHS8_3407_MONOMER.
- orotate + succinate(2-) ⇌ (S)-dihydroorotate + fumarate(2-) in the intracellular. (S)-dihydroorotate:fumarate oxidoreductase (EC 1.3.98.1), encoded by Cagg_2635 or Cagg_3055 or Cagg_3837 or MetaCyc_GHS8_2672_MONOMER or MetaCyc_GHS8_3098_MONOMER or MetaCyc_GHS8_3894_MONOMER.
- H2O + (S)-dihydroorotate ⇌ H(+) + N-carbamoyl-L-aspartate(2-) in the intracellular. (S)-dihydroorotate amidohydrolase (EC 3.5.2.3), encoded by Cagg_0190 or Cagg_3360 or MetaCyc_GHS8_192_MONOMER or MetaCyc_GHS8_3406_MONOMER.
- orotate + a quinol ⇌ a quinone + (S)-dihydroorotate in the intracellular. (S)-dihydroorotate:quinone oxidoreductase (EC 1.3.5.2), encoded by Cagg_2635 or Cagg_3055 or Cagg_3837.
- H(+) + NADH(2-) + orotate ⇌ (S)-dihydroorotate + NAD(+) in the intracellular. (S)-dihydroorotate:NAD+ oxidoreductase (EC 1.3.1.14, 1.3.3.2, 1.3.99.11), encoded by Cagg_2635 or Cagg_3055 or Cagg_3837 or MetaCyc_GHS8_2672_MONOMER or MetaCyc_GHS8_3098_MONOMER or MetaCyc_GHS8_3894_MONOMER.
- H(+) + CDP + ATP ⇌ CTP(3-) + ADP in the intracellular. ATP:CDP phosphotransferase (EC 2.7.4.3, 2.7.4.6), encoded by Cagg_2814 or MetaCyc_GHS8_2852_MONOMER.
- CDP + ADP ⇌ ATP + CMP in the intracellular. ATP:CMP phosphotransferase (EC 2.7.4.14, 2.7.4.25, 2.7.4.3), encoded by Cagg_1668 or MetaCyc_GHS8_1690_MONOMER.